Organism: Homo sapiens
Category: Metabolite Pathway / Metabolic

## Description
A triglyceride (TG, triacylglycerol, TAG, or triacylglyceride) is an ester derived from glycerol and three fatty acids. Triglycerides are the main constituents of body fat in humans and other animals, as well as vegetable fat. They are also present in the blood to enable the bidirectional transference of adipose fat and blood glucose from the liver, and are a major component of human skin oils. (Wikipedia) De novo biosynthesis of triglycerides is also known as the phosphatidic acid pathway, and it is mainly associated with the liver and adipose tissue. All membrane-localized enzymes are coloured dark green in the image. First, dihydroxyacetone phosphate (or glycerone phosphate) from glycolysis is used by the cytosolic enzyme glycerol-3-phosphate dehydrogenase [NAD(+)] to synthesize sn-glycerol 3-phosphate. Second, the mitochondrial outer membrane enzyme glycerol-3-phosphate acyltransferase esterifies an acyl-group to the sn-1 position of sn-glycerol 3-phosphate to form 1-acyl-sn-glycerol 3-phosphate (lysophosphatidic acid or LPA). The next three steps are localized to the endoplasmic reticulum membrane. The enzyme 1-acyl-sn-glycerol-3-phosphate acyltransferase converts LPA into phosphatidic acid (1,2-diacyl-sn-glycerol 3-phosphate) by esterifying an acyl-group to the sn-2 position of the glycerol backbone. Next, magnesium-dependent phosphatidate phosphatase catalyzes the conversion of phosphatidic acid into diacylglycerol. Last, the enzyme diacylglycerol O-acyltransferase synthesizes triacylglycerol from diacylglycerol and a fatty acyl-CoA.

## Steps
1. NADH + Dihydroxyacetone phosphate + Hydrogen Ion => NAD + Glycerol 3-phosphate; enzyme: Glycerol-3-phosphate dehydrogenase [NAD(+)], cytoplasmic (GPD1)
2. Isononadecanoyl-CoA + Glycerol 3-phosphate => Coenzyme A + LPA(i-19:0/0:0); enzyme: Glycerol-3-phosphate acyltransferase 1, mitochondrial (GPAM)
3. LPA(i-19:0/0:0) + Isoheneicosanoyl-CoA => Coenzyme A + PA(i-19:0/i-21:0); enzyme: 1-acyl-sn-glycerol-3-phosphate acyltransferase alpha (AGPAT1)
4. PA(i-19:0/i-21:0) + Water => DG(i-19:0/i-21:0/0:0) + Phosphate; enzyme: Phosphatidate phosphatase LPIN1 (LPIN1)
5. DG(i-19:0/i-21:0/0:0) + Nonadecanoyl-CoA => Coenzyme A + TG(i-19:0/i-21:0/19:0); enzyme: Diacylglycerol O-acyltransferase 1 (DGAT1)

## Linked pathways
Glycolysis via Dihydroxyacetone phosphate

## Proteins
Glycerol-3-phosphate acyltransferase 1, mitochondrial (GPAM, Q9HCL2); Glycerol-3-phosphate dehydrogenase [NAD(+)], cytoplasmic (GPD1, P21695); 1-acyl-sn-glycerol-3-phosphate acyltransferase alpha (AGPAT1, Q99943); Diacylglycerol O-acyltransferase 1 (DGAT1, O75907); Phosphatidate phosphatase LPIN1 (LPIN1, Q14693)

## Metabolites
Coenzyme A; DG(i-19:0/i-21:0/0:0); Dihydroxyacetone phosphate; Glycerol 3-phosphate; Hydrogen Ion; Isoheneicosanoyl-CoA; Isononadecanoyl-CoA; LPA(i-19:0/0:0); NAD; NADH; Nonadecanoyl-CoA; PA(i-19:0/i-21:0); Phosphate; TG(i-19:0/i-21:0/19:0); Water

## References
PMID 18238778, PMID 21873652, PMID 16214399, PMID 8944226, PMID 24549054, PMID 7772607, PMID 14702039, PMID 17974005

Pathway: De Novo Triacylglycerol Biosynthesis TG(i-19:0/i-21:0/19:0) (SMP0039757, PW040661)